Cofactor and Prosthetic Group Biosynthesis in Saccharomyces cerevisiae S288C
Subsystem of Published model iMM904, a genome-scale metabolic model of Saccharomyces cerevisiae S288C. It holds 56 reactions and 41 genes.
The model file names no subsystems; reactions are grouped by the subsystem or pathway that their identifiers have in BiGG, VMH, KEGG or MetaCyc, so a group may be only a fragment of its pathway.

reaction | equation | compartment | EC | gene rule | PMID
4 amino 4 deoxychorismate synthase | chorismate + L Glutamine → 4 amino 4 deoxychorismate + L Glutamate | cytosol | 2.6.1.85 | ABZ1 | -
4 aminobenzoate synthase | 4 amino 4 deoxychorismate → 4 Aminobenzoate + H + Pyruvate | cytosol | 4.1.3.38 | ABZ2 | -
dihydrofolate synthase | ATP + Dihydropteroate + L Glutamate → ADP + 7 8 Dihydrofolate + H + Phosphate | cytosol | 6.3.2.12, 6.3.2.17 | - | -
gamma glutamylcysteine synthetase | ATP + L Cysteine + L Glutamate → ADP + gamma L Glutamyl L cysteine + H + Phosphate | cytosol | 6.3.2.2 | GSH1 | -
glutathione synthetase | ATP + gamma L Glutamyl L cysteine + Glycine → ADP + Reduced glutathione + H + Phosphate | cytosol | 6.3.2.3 | GSH2 | -
Glutamyl tRNA synthetase | ATP + L Glutamate + tRNA Glu R → AMP + L Glutamyl tRNA Glu + Diphosphate | cytosol | 6.1.1, 6.1.1.17, 6.1.1.24 | GUS1 | -
O Phospho 4 hydroxy L threonine2 oxoglutarate aminotransferase | L Glutamate + 2 Oxo 3 hydroxy 4 phosphobutanoate ⇌ 2 Oxoglutarate + O Phospho 4 hydroxy L threonine | cytosol | 2.6.1.52 | SER1 | -
4 Hydroxy L threonine synthase | H2O + O Phospho 4 hydroxy L threonine → 4 Hydroxy L threonine + Phosphate | cytosol | 4.2.3, 4.2.3.1 | THR4 | -
adenosylmethionine 8 amino 7 oxononanoate transaminase | 8 Amino 7 oxononanoate + S Adenosyl L methionine ⇌ S Adenosyl 4 methylthio 2 oxobutanoate + 7 8 Diaminononanoate | cytosol | 2.6.1.62 | BIO3 | -
Chorismate pyruvate lyase | chorismate → 4 Hydroxybenzoate + Pyruvate | cytosol | 4.1.3.40 | - | -
3 4 Dihydroxy 2 butanone 4 phosphate synthase | D Ribulose 5 phosphate → 3 4 dihydroxy 2 butanone 4 phosphate + Formate + H | cytosol | 4.1.99.12 | RIB3 | -
riboflavin synthase | 4 1 D Ribitylamino 5 aminouracil + 3 4 dihydroxy 2 butanone 4 phosphate → 6 7 Dimethyl 8 1 D ribityl lumazine + 2 H2O + Phosphate | cytosol | 2.5.1.78, 2.5.1.9 | RIB4 | -
riboflavin synthase | 2 6 7 Dimethyl 8 1 D ribityl lumazine → 4 1 D Ribitylamino 5 aminouracil + Riboflavin | cytosol | 2.5.1.9 | RIB5 | -
riboflavin kinase | ATP + Riboflavin → ADP + FMN + H | cytosol | 2.7.1.26 | FMN1 | -
FMN adenylyltransferase | ATP + FMN + H → FAD + Diphosphate | cytosol | 2.7.7.2 | FAD1 | -
FMN reductase | FMN + H + Nicotinamide adenine dinucleotide reduced → Reduced FMN + NAD+ | cytosol | 1.5.1.-, 1.5.1.36, 1.5.1.39 | LOT6 | -
FMN reductase | FMN + H + Nicotinamide adenine dinucleotide phosphate reduced → Reduced FMN + NADP+ | cytosol | 1.5.1.-, 1.5.1.38, 1.5.1.39 | LOT6 | -
GTP cyclohydrolase I | GTP + H2O → 2 Amino 4 hydroxy 6 erythro 1 2 3 trihydroxypropyl dihydropteridine triphosphate + Formate + H | cytosol | 3.5.4.16 | FOL2 | -
Dihydroneopterin triphosphate pyrophosphatase | 2 Amino 4 hydroxy 6 erythro 1 2 3 trihydroxypropyl dihydropteridine triphosphate + H2O → Dihydroneopterin monophosphate + H + Diphosphate | cytosol | 3.6.1.67 | - | -
Dihydroneopterin monophosphate dephosphorylase | Dihydroneopterin monophosphate + H2O → Dihydroneopterin + Phosphate | cytosol | 3.6.1, 3.6.1.- | GET3 | -
hydroxyethylthiazole kinase | 4 Methyl 5 2 hydroxyethyl thiazole + ATP → 4 Methyl 5 2 phosphoethyl thiazole + ADP + H | cytosol | 2.7.1.50 | THI6 | -
thiamine phosphate diphosphorylase | 2 Methyl 4 amino 5 hydroxymethylpyrimidine diphosphate + 4 Methyl 5 2 phosphoethyl thiazole + H → Diphosphate + Thiamin monophosphate | cytosol | 2.5.1.3 | THI6 | -
hydroxymethylpyrimidine kinase ATP | 4 Amino 5 hydroxymethyl 2 methylpyrimidine + ATP → 4 Amino 2 methyl 5 phosphomethylpyrimidine + ADP + H | cytosol | 2.7.1.49 | THI20 or THI21 or THI22 | -
phosphomethylpyrimidine kinase | 4 Amino 2 methyl 5 phosphomethylpyrimidine + ATP → 2 Methyl 4 amino 5 hydroxymethylpyrimidine diphosphate + ADP | cytosol | 2.7.4.7 | THI20 or THI21 | -
isopentenyl diphosphate D isomerase | Isopentenyl diphosphate ⇌ Dimethylallyl diphosphate | cytosol | 5.3.3.2 | IDI1 | -
dimethylallyltranstransferase | Dimethylallyl diphosphate + Isopentenyl diphosphate → Geranyl diphosphate + Diphosphate | cytosol | 2.5.1.1 | ERG20 | -
geranyltranstransferase | Geranyl diphosphate + Isopentenyl diphosphate → Farnesyl diphosphate + Diphosphate | cytosol | 2.5.1.10 | ERG20 | -
3 methyl 2 oxobutanoate hydroxymethyltransferase | 3 Methyl 2 oxobutanoate + H2O + 5 10 Methylenetetrahydrofolate → 2 Dehydropantoate + 5 6 7 8 Tetrahydrofolate | cytosol | 2.1.2.11 | ECM31 | -
2 dehydropantoate 2 reductase | 2 Dehydropantoate + H + Nicotinamide adenine dinucleotide phosphate reduced → NADP+ + R Pantoate | cytosol | 1.1.1.169 | PAN5 | -
pantothenate synthase | beta Alanine + ATP + R Pantoate → AMP + H + R Pantothenate + Diphosphate | cytosol | 6.3.2.1 | PAN6 | -
pantothenate kinase | ATP + R Pantothenate → D 4 Phosphopantothenate + ADP + H | cytosol | 2.7.1.33 | CAB1 | -
phosphopantothenate cysteine ligase | D 4 Phosphopantothenate + CTP + L Cysteine → N R 4 Phosphopantothenoyl L cysteine + CMP + H + Diphosphate | cytosol | 6.3.2.5 | - | -
phosphopantothenoylcysteine decarboxylase | N R 4 Phosphopantothenoyl L cysteine + H → CO2 + Pantetheine 4 phosphate | cytosol | 4.1.1.36 | - | -
pantetheine phosphate adenylyltransferase | ATP + H + Pantetheine 4 phosphate → Dephospho CoA + Diphosphate | cytosol | 2.7.7.3 | - | -
dephospho CoA kinase | ATP + Dephospho CoA → ADP + CoA + H | cytosol | 2.7.1.24 | - | -
NAD kinase | ATP + NAD+ → ADP + H + NADP+ | cytosol | 2.7.1.23 | UTR1 or YEF1 or POS5 | -
NAD nucleosidase | H2O + NAD+ → ADPribose + H + Nicotinamide | cytosol | 3.2.2.5, 3.2.2.6, 3.5.1.- | - | -
NADP phosphatase | H2O + NADP+ → NAD+ + Phosphate | cytosol | 3.1.3.-, 3.1.3.1, 3.1.3.2 | - | -
NAD synthase nh3 | ATP + Deamino NAD + Ammonium → AMP + H + NAD+ + Diphosphate | cytosol | 6.3.1.5, 6.3.5.1 | QNS1 | -
pyrimidine phosphatase | 5 Amino 6 5 phosphoribitylamino uracil + H2O → 4 1 D Ribitylamino 5 aminouracil + Phosphate | cytosol | 3.1.3.-, 3.1.3.104 | - | -
porphobilinogen synthase | 2 5 Amino 4 oxopentanoate → 2 H2O + H + Porphobilinogen | cytosol | 4.2.1.24 | HEM2 | -
hydroxymethylbilane synthase | H2O + 4 Porphobilinogen → Hydroxymethylbilane + 4 Ammonium | cytosol | 2.5.1.61, 4.3.1.8 | HEM3 | -
uroporphyrinogen III synthase | Hydroxymethylbilane → H2O + Uroporphyrinogen III | cytosol | 4.2.1.75 | HEM4 | -
uroporphyrinogen methyltransferase | 2 S Adenosyl L methionine + Uroporphyrinogen III → 2 S Adenosyl L homocysteine + dihydrosirohydrochlorin + H | cytosol | 2.1.1.107 | MET1 | -
uroporphyrinogen decarboxylase uroporphyrinogen III | 4 H + Uroporphyrinogen III → 4 CO2 + Coproporphyrinogen III | cytosol | 4.1.1.37 | HEM12 | -
coproporphyrinogen oxidase O2 required | Coproporphyrinogen III + 2 H + O2 → 2 CO2 + 2 H2O + Protoporphyrinogen IX | cytosol | 1.3.3.3 | HEM13 | -
pyridoxal kinase | ATP + Pyridoxal → ADP + H + Pyridoxal 5 phosphate | cytosol | 2.7.1.35 | - | -
pyridoxine kinase | ATP + Pyridoxine → ADP + H + Pyridoxine 5 phosphate | cytosol | 2.7.1.35 | - | -
quinolinate synthase | Dihydroxyacetone phosphate + Iminoaspartate → 2 H2O + Phosphate + Quinolinate | cytosol | 2.5.1.72 | - | -
nicotinate nucleotide diphosphorylase carboxylating | 2 H + 5 Phospho alpha D ribose 1 diphosphate + Quinolinate → CO2 + Nicotinate D ribonucleotide + Diphosphate | cytosol | 2.4.2.19 | BNA6 | -
ribosylnicotinamide kinase | ATP + N Ribosylnicotinamide → ADP + H + NMN | cytosol | 2.7.1.22 | NRK1 | -
nicotinamide nucleotide adenylyltransferase | ATP + H + NMN → NAD+ + Diphosphate | cytosol | 2.7.7.1, 2.7.7.18 | NMA2 | -
sirohydrochlorin ferrochetalase | Fe2 + sirohydrochlorin → 3 H + Siroheme | cytosol | 4.99.1.4 | MET8 | -
hypothetical enyme | H2O + Pyridoxamine 5 phosphate → Phosphate + Pyridoxamine | cytosol | 3.1.3.74 | - | -
pyridoxamine kinase | ATP + Pyridoxamine → ADP + H + Pyridoxamine 5 phosphate | cytosol | 2.7.1.35 | - | -
pyridoxamine 5 phosphate oxidase | H2O + O2 + Pyridoxamine 5 phosphate → Hydrogen peroxide + Ammonium + Pyridoxal 5 phosphate | cytosol | 1.4.3.5 | PDX3 | -